One subsystem of EMBL GEMs Methylobacterium populi BJ001, a genome-scale metabolic model of Methylobacterium populi BJ001: 4 reactions and 6 genes.
The model file names no subsystems; reactions are grouped by the subsystem or pathway that their identifiers have in BiGG, VMH, KEGG or MetaCyc, so a group may be only a fragment of its pathway.

reaction | equation | compartment | EC | gene rule | PMID
Glycerol-3-phosphate dehydrogenase (FAD) | FAD + Glycerol 3-phosphate -> Dihydroxyacetone phosphate + FADH2 | cytosol | 1.1.99.5 | glpD | -
Inositol 2-dehydrogenase | Myo-Inositol + NAD+ -> H+ + NADH + 2-Inosose | cytosol | 1.1.1.18 | MPOP_RS13960 or MPOP_RS23360 | -
3-oxoacid CoA-transferase (Succinyl-CoA: acetoacetate) | Acetoacetate + Succinyl-CoA -> Acetoacetyl-CoA + Succinate | cytosol | 2.8.3.5 | MPOP_RS15160 or MPOP_RS15155 or (MPOP_RS15160 and MPOP_RS15155) | -
Pyruvate,phosphate dikinase. | ATP + Phosphate + Pyruvate -> AMP + H+ + Phosphoenolpyruvate + Diphosphate | cytosol | 2.7.9.1 | ppdK | -

Subsystem: Central Metabolism